Transport, extracellular in Lactobacillus reuteri MM4 1A
Subsystem of AGORA2 Lactobacillus reuteri MM4 1A, a genome-scale metabolic model of Lactobacillus reuteri MM4 1A, version 2.01. It holds 135 reactions and 82 genes.
Reactions are grouped by the subsystem they have in other AGORA2 strains.

1. S-Propane-1,2-diol facilitated transport
   (S)-propane-1,2-diol [extracellular] <-> (S)-propane-1,2-diol [cytoplasm]

2. 1,3-propanediol transporter via diffusion
   Propane-1,3-diol [extracellular] <-> Propane-1,3-diol [cytoplasm]

3. meso-2,6-Diaminoheptanedioate transport via proton symport, reversible
   meso-2,6-Diaminoheptanedioate [extracellular] + proton [extracellular] <-> meso-2,6-Diaminoheptanedioate [cytoplasm] + proton [cytoplasm]

4. 4-aminobenzoic acid transport via proton symport
   4-Aminobenzoate [extracellular] + proton [extracellular] -> 4-Aminobenzoate [cytoplasm] + proton [cytoplasm]

5. 5-Fluorouracil transport via Faciliated Diffusion
   5-Fluorouracil [extracellular] <-> 5-Fluorouracil [cytoplasm]

6. Acetaldehyde Reversible Transport
   Acetaldehyde [extracellular] <-> Acetaldehyde [cytoplasm]
   MetaNetX MNXR95212

7. acetate transporter
   Acetate [extracellular] <-> Acetate [cytoplasm]

8. adenine transport in via proton symport
   Adenine [extracellular] + proton [extracellular] -> Adenine [cytoplasm] + proton [cytoplasm]

9. Transport of Alanine via Pat4
   L-alanine [extracellular] <-> L-alanine [cytoplasm]
   Genes: 548485.3.244.peg or 548485.3.1567.peg

10. Allatoin transport in via proton symport
   Allantoin [extracellular] + proton [extracellular] <-> Allantoin [cytoplasm] + proton [cytoplasm]
   Genes: 548485.3.peg.1343
   MetaNetX MNXR81660

11. L-arabinose transport via ABC system, EC 3.6.3.17
   L-arabinose [extracellular] + ATP [cytoplasm] + Water [cytoplasm] -> ADP [cytoplasm] + L-arabinose [cytoplasm] + proton [cytoplasm] + hydrogenphosphate [cytoplasm]
   MetaNetX MNXR774

12. L-arabinose transport via proton symport
   L-arabinose [extracellular] + proton [extracellular] <-> L-arabinose [cytoplasm] + proton [cytoplasm]
   Genes: 548485.3.peg.655
   MetaNetX MNXR775

13. L-arginine transport via ABC system, EC 3.6.3.21
   L-arginine [extracellular] + ATP [cytoplasm] + Water [cytoplasm] -> ADP [cytoplasm] + L-arginine [cytoplasm] + proton [cytoplasm] + hydrogenphosphate [cytoplasm]
   Genes: 548485.3.1117_30.peg
   MetaNetX MNXR785

14. Y+Lat2 Utilized Transport
   L-arginine [extracellular] + Ornithine [cytoplasm] <-> L-arginine [cytoplasm] + Ornithine [extracellular]
   Genes: 548485.3.455.peg or 548485.3.456.peg or 548485.3.622.peg or 548485.3.623.peg or 548485.3.719.peg or 548485.3.880.peg
   MetaNetX MNXR30738

15. arsenobetaine transport in via ABC system
   Arsenobetaine [extracellular] + ATP [cytoplasm] + Water [cytoplasm] -> ADP [cytoplasm] + Arsenobetaine [cytoplasm] + proton [cytoplasm] + hydrogenphosphate [cytoplasm]
   Genes: 548485.3.peg.1371
   MetaNetX MNXR79898

16. L-asparagine reversible transport via proton symport
   L-asparagine [extracellular] + proton [extracellular] <-> L-asparagine [cytoplasm] + proton [cytoplasm]
   MetaNetX MNXR849

17. L-aspartate reversible transport via proton symport
   L-aspartate [extracellular] + proton [extracellular] <-> L-aspartate [cytoplasm] + proton [cytoplasm]
   MetaNetX MNXR873

18. Biotin transport via ABC system
   ATP [cytoplasm] + Biotin [extracellular] + Water [cytoplasm] -> ADP [cytoplasm] + Biotin [cytoplasm] + proton [cytoplasm] + hydrogenphosphate [cytoplasm]
   Genes: 548485.3.1123_16.peg
   MetaNetX MNXR27598

19. Benzamide transport via proton symport
   Benzamide [extracellular] + proton [extracellular] <-> Benzamide [cytoplasm] + proton [cytoplasm]

20. beta-glucuronidase reaction product export Benzoate
   benzoate [cytoplasm] -> benzoate [extracellular]

21. calcium transport via ABC system, EC 3.6.3, 3.6.3.8
   ATP [cytoplasm] + calcium(2+) [extracellular] + Water [cytoplasm] -> ADP [cytoplasm] + calcium(2+) [cytoplasm] + proton [cytoplasm] + hydrogenphosphate [cytoplasm]
   MetaNetX MNXR1035

22. Cobalamin secretion
   Cob(I)alamin [cytoplasm] -> Cob(I)alamin [extracellular]

23. cadmium transport out via ABC system, EC 3.6.3.3, 3.6.3.46
   ATP [cytoplasm] + Cadmium [cytoplasm] + Water [cytoplasm] -> ADP [cytoplasm] + Cadmium [extracellular] + proton [cytoplasm] + hydrogenphosphate [cytoplasm]
   Genes: 548485.3.peg.835 and 548485.3.peg.836
   MetaNetX MNXR19981

24. cadmium transport out via antiport, reversible
   Cadmium [cytoplasm] + proton [extracellular] + potassium [extracellular] <-> Cadmium [extracellular] + proton [cytoplasm] + potassium [cytoplasm]
   Genes: 548485.3.peg.758
   MetaNetX MNXR79902

25. potassium transport via uniport reversible (facilitated diffusion)
   potassium [extracellular] <-> potassium [cytoplasm]
   MetaNetX MNXR3189

26. potassium proton antiporter irreversible
   proton [extracellular] + potassium [cytoplasm] -> proton [cytoplasm] + potassium [extracellular]
   Genes: 548485.3.peg.705 and 548485.3.peg.706

27. Zinc transport out via antiport
   proton [extracellular] + potassium [extracellular] + Zinc [cytoplasm] <-> proton [cytoplasm] + potassium [cytoplasm] + Zinc [extracellular]
   Genes: 548485.3.peg.758
   MetaNetX MNXR27629

28. zinc transport via ABC system, EC 3.6.3.5
   ATP [cytoplasm] + Water [cytoplasm] + Zinc [extracellular] -> ADP [cytoplasm] + proton [cytoplasm] + hydrogenphosphate [cytoplasm] + Zinc [cytoplasm]
   Genes: 548485.3.peg.1403 and 548485.3.peg.1404 and 548485.3.peg.1405
   MetaNetX MNXR5385

29. CO2 Transporter via Diffusion
   Carbon dioxide [extracellular] <-> Carbon dioxide [cytoplasm]
   MetaNetX MNXR96810

30. cobalt transport in/out via permease (no H+)
   Co2+ [cytoplasm] <-> Co2+ [extracellular]
   Genes: 548485.3.peg.463
   MetaNetX MNXR82021

31. cytosine transport in via proton symport
   cytosine [extracellular] + proton [extracellular] -> cytosine [cytoplasm] + proton [cytoplasm]
   Genes: 548485.3.peg.1343

32. Crotono-betaine ABC transport
   ATP [cytoplasm] + crotonobetaine [extracellular] + Water [cytoplasm] -> ADP [cytoplasm] + crotonobetaine [cytoplasm] + proton [cytoplasm] + hydrogenphosphate [cytoplasm]
   Genes: 548485.3.peg.1371
   MetaNetX MNXR1315

33. L-cysteine reversible transport via proton symport
   L-cysteine [extracellular] + proton [extracellular] <-> L-cysteine [cytoplasm] + proton [cytoplasm]

34. diacetyl transport out via proton antiport
   Diacetyl [cytoplasm] + proton [extracellular] -> Diacetyl [extracellular] + proton [cytoplasm]

35. D-Alanine Transport via Proton Symport
   D-alanine [extracellular] + proton [extracellular] <-> D-alanine [cytoplasm] + proton [cytoplasm]
   Genes: 548485.3.peg.1567 or 548485.3.peg.1567 or 548485.3.peg.244 or 548485.3.peg.244
   MetaNetX MNXR97135

36. Dextrin uptake via ABC transporter
   ATP [cytoplasm] + Dextrin [extracellular] + Water [cytoplasm] -> ADP [cytoplasm] + Dextrin [cytoplasm] + proton [cytoplasm] + hydrogenphosphate [cytoplasm]

37. 5,6-Dihydro 5-Fluoro Uracil Transport via Faciliated Diffusion
   5,6-Dihydro-5-fluorouracil [extracellular] <-> 5,6-Dihydro-5-fluorouracil [cytoplasm]

38. Deoxyribose transport via ABC system
   ATP [cytoplasm] + 2-deoxy-D-ribose [extracellular] + Water [cytoplasm] -> ADP [cytoplasm] + 2-deoxy-D-ribose [cytoplasm] + proton [cytoplasm] + hydrogenphosphate [cytoplasm]
   Genes: 548485.3.peg.583
   MetaNetX MNXR53371

39. d_Serine transport via proton symport
   proton [extracellular] + D-serine [extracellular] <-> proton [cytoplasm] + D-serine [cytoplasm]
   Genes: 548485.3.peg.1567 or 548485.3.peg.244
   MetaNetX MNXR1803

40. D-Lactate Transport via Proton Symport
   proton [extracellular] + D-lactate [extracellular] <-> proton [cytoplasm] + D-lactate [cytoplasm]
   MetaNetX MNXR97838

41. ethanol reversible transport via proton symport
   Ethanol [extracellular] + proton [extracellular] <-> Ethanol [cytoplasm] + proton [cytoplasm]

42. 5-fluorocytosine transport via Faciliated Diffusion
   5-Fluorocytosine [extracellular] <-> 5-Fluorocytosine [cytoplasm]

43. iron (II) transport via ABC system
   ATP [cytoplasm] + Fe2+ [extracellular] + Water [cytoplasm] -> ADP [cytoplasm] + Fe2+ [cytoplasm] + proton [cytoplasm] + hydrogenphosphate [cytoplasm]
   Genes: 548485.3.peg.1232
   MetaNetX MNXR2211

44. iron (III) transport via ABC system, EC 3.6.3.30
   ATP [cytoplasm] + Fe3+ [extracellular] + Water [cytoplasm] -> ADP [cytoplasm] + Fe3+ [cytoplasm] + proton [cytoplasm] + hydrogenphosphate [cytoplasm]
   MetaNetX MNXR2227

45. formate transport via diffusion
   Formate [extracellular] <-> Formate [cytoplasm]

46. Galactitol transport via PEP:Pyr PTS
   galactitol [extracellular] + Phosphoenolpyruvate [cytoplasm] -> Galactitol 1-phosphate [cytoplasm] + Pyruvate [cytoplasm]
   Genes: (548485.3.peg.168 and 548485.3.peg.1812) or (548485.3.peg.168 and 548485.3.peg.633)
   MetaNetX MNXR2532

47. D-galactose transport via ABC system, EC 3.6.3.17
   ATP [cytoplasm] + D-Galactose [extracellular] + Water [cytoplasm] -> ADP [cytoplasm] + D-Galactose [cytoplasm] + proton [cytoplasm] + hydrogenphosphate [cytoplasm]
   MetaNetX MNXR50923

48. Galactose Transport (Uniport)
   D-Galactose [extracellular] <-> D-Galactose [cytoplasm]
   MetaNetX MNXR100025

49. D-Galactose Transport via Proton Symport
   D-Galactose [extracellular] + 2 proton [extracellular] -> D-Galactose [cytoplasm] + 2 proton [cytoplasm]
   Genes: 548485.3.peg.584 or 548485.3.peg.655

50. gbbtn[c] ABC transport
   ATP [cytoplasm] + gamma-butyrobetaine [extracellular] + Water [cytoplasm] -> ADP [cytoplasm] + gamma-butyrobetaine [cytoplasm] + proton [cytoplasm] + hydrogenphosphate [cytoplasm]
   Genes: 548485.3.peg.1371
   MetaNetX MNXR93926

51. D-gluconate transport via proton symport, reversible
   D-gluconate [extracellular] + proton [extracellular] <-> D-gluconate [cytoplasm] + proton [cytoplasm]
   Genes: 548485.3.peg.1184 or 548485.3.peg.1201
   MetaNetX MNXR2667

52. D-glucose transport via ABC system, EC 3.6.3.17
   ATP [cytoplasm] + D-glucose [extracellular] + Water [cytoplasm] -> ADP [cytoplasm] + D-glucose [cytoplasm] + proton [cytoplasm] + hydrogenphosphate [cytoplasm]
   MetaNetX MNXR93922

53. D-glucose transport in via proton symport
   D-glucose [extracellular] + proton [extracellular] -> D-glucose [cytoplasm] + proton [cytoplasm]
   Genes: 548485.3.peg.584
   MetaNetX MNXR93933

54. L-glutamate transport via proton symport, reversible
   L-glutamate [extracellular] + proton [extracellular] <-> L-glutamate [cytoplasm] + proton [cytoplasm]
   Genes: 548485.3.peg.69
   MetaNetX MNXR31615

55. Glycine betaine transport via ABC system
   ATP [cytoplasm] + glycine betaine [extracellular] + Water [cytoplasm] -> ADP [cytoplasm] + glycine betaine [cytoplasm] + proton [cytoplasm] + hydrogenphosphate [cytoplasm]
   Genes: 548485.3.peg.1371 and 548485.3.peg.1372
   MetaNetX MNXR2744

56. Glycerol Transport via Channel
   Glycerol [cytoplasm] <-> Glycerol [extracellular]
   Genes: 548485.3.peg.88
   MetaNetX MNXR100343

57. Glycine Reversible Transport via Proton Symport
   Glycine [extracellular] + proton [extracellular] <-> Glycine [cytoplasm] + proton [cytoplasm]
   Genes: 548485.3.1567_7.peg or 548485.3.244_7.peg
   MetaNetX MNXR100368

58. guanine transport in via proton symport
   Guanine [extracellular] + proton [extracellular] -> Guanine [cytoplasm] + proton [cytoplasm]

59. H2O Transport via Diffusion
   Water [extracellular] <-> Water [cytoplasm]
   MetaNetX MNXR98641

60. Mercury (Hg+2) ABC transporter
   ATP [cytoplasm] + Water [cytoplasm] + Hg2+ [cytoplasm] -> ADP [cytoplasm] + proton [cytoplasm] + Hg2+ [extracellular] + hydrogenphosphate [cytoplasm]
   Genes: 548485.3.peg.835 and 548485.3.peg.836
   MetaNetX MNXR2956

61. Transport of L-Histidine by Y+ Transporter
   L-histidine [cytoplasm] <-> L-histidine [extracellular]
   Genes: 548485.3.1302_16.peg or 548485.3.568_16.peg

62. Hydroxymethylpyrimidine transport via ABC
   4-Amino-5-hydroxymethyl-2-methylpyrimidine [extracellular] + ATP [cytoplasm] + Water [cytoplasm] -> 4-Amino-5-hydroxymethyl-2-methylpyrimidine [cytoplasm] + ADP [cytoplasm] + proton [cytoplasm] + hydrogenphosphate [cytoplasm]
   Genes: 548485.3.176_28.peg or 548485.3.177_29.peg or 548485.3.178_26.peg

63. Hydroxymethylpyrimidine transport via proton symporter
   4-Amino-5-hydroxymethyl-2-methylpyrimidine [extracellular] + proton [extracellular] -> 4-Amino-5-hydroxymethyl-2-methylpyrimidine [cytoplasm] + proton [cytoplasm]
   Genes: 548485.3.1830.peg or 548485.3.237.peg

64. Hypoxanthine transport irreversible
   Hypoxanthine [extracellular] -> Hypoxanthine [cytoplasm]
   Genes: 548485.3.peg.497

65. L-isoleucine reversible transport via proton symport
   proton [extracellular] + L-isoleucine [extracellular] <-> proton [cytoplasm] + L-isoleucine [cytoplasm]
   Genes: 548485.3.peg.158 or 548485.3.peg.479
   MetaNetX MNXR3095

66. Transport of L-Isoleucine  via Sodium Symport
   L-isoleucine [extracellular] + Sodium [extracellular] -> L-isoleucine [cytoplasm] + Sodium [cytoplasm]
   Genes: 548485.3.158_27.peg or 548485.3.479_27.peg
   MetaNetX MNXR100823

67. Lactulose transport via proton symport
   proton [extracellular] + Lactulose [extracellular] <-> proton [cytoplasm] + Lactulose [cytoplasm]

68. L-leucine reversible transport via proton symport
   proton [extracellular] + L-leucine [extracellular] <-> proton [cytoplasm] + L-leucine [cytoplasm]
   Genes: 548485.3.peg.158 or 548485.3.peg.479
   MetaNetX MNXR3223

69. Transport of L-Leucine via Sodium Symport
   L-leucine [extracellular] + Sodium [extracellular] -> L-leucine [cytoplasm] + Sodium [cytoplasm]
   Genes: 548485.3.158_27.peg or 548485.3.479_27.peg
   MetaNetX MNXR101056

70. L-Lactate Reversible Transport via Proton Symport
   proton [extracellular] + L-lactate [extracellular] <-> proton [cytoplasm] + L-lactate [cytoplasm]
   MetaNetX MNXR101277

71. maltose transport via ABC system, EC 3.6.3.19
   ATP [cytoplasm] + Water [cytoplasm] + Maltose [extracellular] -> ADP [cytoplasm] + proton [cytoplasm] + Maltose [cytoplasm] + hydrogenphosphate [cytoplasm]
   MetaNetX MNXR3403

72. mannotriose transport via ABC transporter
   ATP [cytoplasm] + Water [cytoplasm] + mannotriose (beta-1,4) [extracellular] -> ADP [cytoplasm] + proton [cytoplasm] + mannotriose (beta-1,4) [cytoplasm] + hydrogenphosphate [cytoplasm]

73. melibiose transport via ABC system (import)
   ATP [cytoplasm] + Water [cytoplasm] + Melibiose [extracellular] -> ADP [cytoplasm] + proton [cytoplasm] + Melibiose [cytoplasm] + hydrogenphosphate [cytoplasm]

74. D-methionine transport via ABC system
   ATP [cytoplasm] + Water [cytoplasm] + D-Methionine [extracellular] -> ADP [cytoplasm] + proton [cytoplasm] + D-Methionine [cytoplasm] + hydrogenphosphate [cytoplasm]
   Genes: (548485.3.peg.1377 and 548485.3.peg.1379) or (548485.3.peg.1377 and 548485.3.peg.1488) or (548485.3.peg.1377 and 548485.3.peg.677)
   MetaNetX MNXR3489

75. L-methionine S-oxide transport via ABC system
   ATP [cytoplasm] + Water [cytoplasm] + L-Methionine Sulfoxide [extracellular] -> ADP [cytoplasm] + proton [cytoplasm] + L-Methionine Sulfoxide [cytoplasm] + hydrogenphosphate [cytoplasm]
   Genes: (548485.3.peg.1377 and 548485.3.peg.1379) or (548485.3.peg.1377 and 548485.3.peg.1488) or (548485.3.peg.1377 and 548485.3.peg.677)
   MetaNetX MNXR3496

76. L-methionine R-oxide transport via ABC system
   ATP [cytoplasm] + Water [cytoplasm] + L-methionine-R-sulfoxide [extracellular] -> ADP [cytoplasm] + proton [cytoplasm] + L-methionine-R-sulfoxide [cytoplasm] + hydrogenphosphate [cytoplasm]
   Genes: (548485.3.peg.1377 and 548485.3.peg.1379) or (548485.3.peg.1377 and 548485.3.peg.1488) or (548485.3.peg.1377 and 548485.3.peg.677)
   MetaNetX MNXR27805

77. L-methionine transport via ABC system
   ATP [cytoplasm] + Water [cytoplasm] + L-methionine [extracellular] -> ADP [cytoplasm] + proton [cytoplasm] + L-methionine [cytoplasm] + hydrogenphosphate [cytoplasm]
   Genes: 548485.3.1377_24.peg or 548485.3.1378_23.peg or 548485.3.1379_25.peg or 548485.3.1488_25.peg or 548485.3.677_25.peg
   MetaNetX MNXR3503

78. Menaquinone Secretion/ Uptake (Menaquinone 8)
   Menaquinone 8 [cytoplasm] <-> Menaquinone 8 [extracellular]

79. manganese transport in via proton symport
   proton [extracellular] + Mn2+ [extracellular] -> proton [cytoplasm] + Mn2+ [cytoplasm]
   Genes: 548485.3.peg.428 or 548485.3.peg.708
   MetaNetX MNXR69476

80. Transport of Thf, Extracellular
   5-Methyltetrahydrofolate [cytoplasm] -> 5-Methyltetrahydrofolate [extracellular]

81. Nicotinic acid transport by proton symport reversible
   proton [cytoplasm] + Nicotinate [cytoplasm] <-> proton [extracellular] + Nicotinate [extracellular]

82. Sodium Proton Antiporter (H:Na Is 1:1)
   proton [extracellular] + Sodium [cytoplasm] <-> proton [cytoplasm] + Sodium [extracellular]
   Genes: 548485.3.peg.174 or 548485.3.peg.174
   MetaNetX MNXR101803

83. Transport of Ammonium ion, EC 3.2.1.18
   Ammonium [extracellular] <-> Ammonium [cytoplasm]
   MetaNetX MNXR82602

84. nitrate transport in via proton symport
   proton [extracellular] + Nitrate [extracellular] -> proton [cytoplasm] + Nitrate [cytoplasm]
   Genes: 548485.3.peg.1788
   MetaNetX MNXR3846

85. nitrate transport in via nitrite antiport
   Nitrite [cytoplasm] + Nitrate [extracellular] -> Nitrite [extracellular] + Nitrate [cytoplasm]
   Genes: 548485.3.1788_11.peg

86. O2 Transport (Diffusion)
   O2 [extracellular] <-> O2 [cytoplasm]
   MetaNetX MNXR102090

87. Lead (Pb+2) ABC transporter
   ATP [cytoplasm] + Water [cytoplasm] + Lead [cytoplasm] -> ADP [cytoplasm] + proton [cytoplasm] + Lead [extracellular] + hydrogenphosphate [cytoplasm]
   Genes: 548485.3.peg.835 and 548485.3.peg.836
   MetaNetX MNXR94339

88. L-phenylalanine reversible transport via proton symport
   proton [extracellular] + L-phenylalanine [extracellular] <-> proton [cytoplasm] + L-phenylalanine [cytoplasm]
   MetaNetX MNXR29122

89. phosphate transport via ABC system, EC 3.6.3.27
   ATP [cytoplasm] + Water [cytoplasm] + hydrogenphosphate [extracellular] -> ADP [cytoplasm] + proton [cytoplasm] + 2 hydrogenphosphate [cytoplasm]
   Genes: 548485.3.peg.695 and 548485.3.peg.696 and 548485.3.peg.697 and 548485.3.peg.698
   MetaNetX MNXR4293

90. Pantothenate transport via ECF transporter
   ATP [cytoplasm] + Water [cytoplasm] + (R)-Pantothenate [extracellular] -> ADP [cytoplasm] + proton [cytoplasm] + hydrogenphosphate [cytoplasm] + (R)-Pantothenate [cytoplasm]
   Genes: 548485.3.1808.peg

91. Propanal transport in via proton symport
   proton [extracellular] + Propanal [extracellular] <-> proton [cytoplasm] + Propanal [cytoplasm]

92. Propanol transport via proton symport, reversible
   proton [extracellular] + 1-Propanol [extracellular] <-> proton [cytoplasm] + 1-Propanol [cytoplasm]

93. L-proline transport via ABC system
   ATP [cytoplasm] + Water [cytoplasm] + L-proline [extracellular] -> ADP [cytoplasm] + proton [cytoplasm] + hydrogenphosphate [cytoplasm] + L-proline [cytoplasm]
   Genes: 548485.3.peg.1372
   MetaNetX MNXR4453

94. Putrescine-ABC transport, EC 3.6.3.31
   ATP [cytoplasm] + Water [cytoplasm] + Putrescine [extracellular] -> ADP [cytoplasm] + proton [cytoplasm] + hydrogenphosphate [cytoplasm] + Putrescine [cytoplasm]
   Genes: 548485.3.peg.193 and 548485.3.peg.194 and 548485.3.peg.195 and 548485.3.peg.196
   MetaNetX MNXR29076

95. Pyridoxine transport via ECF transporter
   ATP [cytoplasm] + Water [cytoplasm] + Pyridoxine [extracellular] -> ADP [cytoplasm] + proton [cytoplasm] + hydrogenphosphate [cytoplasm] + Pyridoxine [cytoplasm]

96. raffinose transport via ABC system (import)
   ATP [cytoplasm] + Water [cytoplasm] + Raffinose [extracellular] -> ADP [cytoplasm] + proton [cytoplasm] + hydrogenphosphate [cytoplasm] + Raffinose [cytoplasm]

97. riboflavin transport in via proton symport reversible
   proton [extracellular] + Riboflavin [extracellular] <-> proton [cytoplasm] + Riboflavin [cytoplasm]
   Genes: 548485.3.peg.1147
   MetaNetX MNXR4624

98. Riboflavin Transport (ATP Dependent)
   ATP [cytoplasm] + Water [cytoplasm] + Riboflavin [extracellular] -> ADP [cytoplasm] + proton [cytoplasm] + hydrogenphosphate [cytoplasm] + Riboflavin [cytoplasm]
   Genes: 548485.3.1147.peg
   MetaNetX MNXR104031

99. L-serine reversible transport via proton symport
   proton [extracellular] + L-serine [extracellular] <-> proton [cytoplasm] + L-serine [cytoplasm]
   Genes: 548485.3.peg.1567 or 548485.3.peg.244
   MetaNetX MNXR104352

100. Siroheme transport via ABC system
   ATP [cytoplasm] + Water [cytoplasm] + Siroheme [extracellular] -> ADP [cytoplasm] + proton [cytoplasm] + hydrogenphosphate [cytoplasm] + Siroheme [cytoplasm]

101. sulfate transport in via proton symport
   proton [extracellular] + sulfate [extracellular] <-> proton [cytoplasm] + sulfate [cytoplasm]
   MetaNetX MNXR4870

102. spermidine transport via ABC system, EC 3.6.3.31
   ATP [cytoplasm] + Water [cytoplasm] + Spermidine [extracellular] -> ADP [cytoplasm] + proton [cytoplasm] + hydrogenphosphate [cytoplasm] + Spermidine [cytoplasm]
   Genes: 548485.3.peg.193 and 548485.3.peg.194 and 548485.3.peg.195 and 548485.3.peg.196
   MetaNetX MNXR29075

103. stachyose transport via ABC system (import)
   ATP [cytoplasm] + Water [cytoplasm] + Stachyose [extracellular] -> ADP [cytoplasm] + proton [cytoplasm] + hydrogenphosphate [cytoplasm] + Stachyose [cytoplasm]

104. succinate transport via proton symport
   proton [extracellular] + Succinate [extracellular] <-> proton [cytoplasm] + Succinate [cytoplasm]
   MetaNetX MNXR4949

105. sucrose transport in via proton symport
   proton [extracellular] + Sucrose [extracellular] -> proton [cytoplasm] + Sucrose [cytoplasm]
   MetaNetX MNXR4961

106. Tetrahydrofolate secretion
   5,6,7,8-Tetrahydrofolate [cytoplasm] -> 5,6,7,8-Tetrahydrofolate [extracellular]

107. Thiamine Transport in via Proton Antiport
   proton [cytoplasm] + Thiamin [extracellular] <-> proton [extracellular] + Thiamin [cytoplasm]
   Genes: 548485.3.peg.1343
   MetaNetX MNXR104829

108. L-threonine reversible transport via proton symport
   proton [extracellular] + L-threonine [extracellular] <-> proton [cytoplasm] + L-threonine [cytoplasm]
   MetaNetX MNXR5067

109. L-tryptophan reversible transport via proton symport
   proton [extracellular] + L-tryptophan [extracellular] <-> proton [cytoplasm] + L-tryptophan [cytoplasm]
   MetaNetX MNXR5145

110. L-tyrosine reversible transport via proton symport
   proton [extracellular] + L-tyrosine [extracellular] <-> proton [cytoplasm] + L-tyrosine [cytoplasm]
   MetaNetX MNXR5180

111. uracil transport in via proton symport
   proton [extracellular] + uracil [extracellular] -> proton [cytoplasm] + uracil [cytoplasm]
   Genes: 548485.3.peg.1343 or 548485.3.peg.637

112. L-valine reversible transport via proton symport
   proton [extracellular] + L-valine [extracellular] <-> proton [cytoplasm] + L-valine [cytoplasm]
   Genes: 548485.3.peg.158 or 548485.3.peg.479
   MetaNetX MNXR5323

113. L-Valine Transport in via Sodium Symport
   Sodium [extracellular] + L-valine [extracellular] -> Sodium [cytoplasm] + L-valine [cytoplasm]
   Genes: 548485.3.158_27.peg or 548485.3.479_27.peg
   MetaNetX MNXR105189

114. xanthine transport in via proton symport
   proton [extracellular] + Xanthine [extracellular] -> proton [cytoplasm] + Xanthine [cytoplasm]
   Genes: 548485.3.461.peg

115. D-Xylose Reversible Transport
   aldehydo-D-xylose [extracellular] <-> aldehydo-D-xylose [cytoplasm]
   Genes: 548485.3.peg.655
   MetaNetX MNXR105270

116. Major Facilitator (Mfs) Tcdb:2.A.18.6.3
   L-glutamate [extracellular] + Sodium [extracellular] -> L-glutamate [cytoplasm] + Sodium [cytoplasm]
   Genes: 548485.3.peg.69

117. Major Facilitator(MFS) TCDB:2.A.1.14.6
   Chloride [extracellular] <-> Chloride [cytoplasm]
   Genes: 548485.3.peg.1611
   MetaNetX MNXR1218

118. 7-Aminoclonazepam transport, reversible, hypothetical reaction
   7-Aminoclonazepam [extracellular] <-> 7-Aminoclonazepam [cytoplasm]

119. 7-Amino Nitrozepam transport, reversible, hypothetical reaction
   7-Amino Nitrozepam [extracellular] <-> 7-Amino Nitrozepam [cytoplasm]

120. Chloramphenicol transport, reversible, hypothetical reaction
   Chloramphenicol [extracellular] <-> Chloramphenicol [cytoplasm]

121. Clonazepam transport, reversible, hypothetical reaction
   Clonazepam [extracellular] <-> Clonazepam [cytoplasm]

122. Nitrosochloramphenicol transport, reversible, hypothetical reaction
   Nitrosochloramphenicol [extracellular] <-> Nitrosochloramphenicol [cytoplasm]

123. Nitrazepam transport, reversible, hypothetical reaction
   Nitrazepam, Benzalin, Neozepam [extracellular] <-> Nitrazepam, Benzalin, Neozepam [cytoplasm]

124. Transport of O-Succinylbenzoate, hypothetical reaction
   o-Succinylbenzoate [extracellular] <-> o-Succinylbenzoate [cytoplasm]

125. Adenosylcobalamin transport via ABC system
   Adenosylcobalamin [extracellular] + ATP [cytoplasm] + Water [cytoplasm] -> Adenosylcobalamin [cytoplasm] + ADP [cytoplasm] + proton [cytoplasm] + hydrogenphosphate [cytoplasm]
   Genes: 548485.3.146_58.peg
   MetaNetX MNXR79875

126. Release of B12 by SIMPle Diffusion
   Adenosylcobalamin [cytoplasm] -> Adenosylcobalamin [extracellular]

127. Copper transport via ABC system, EC 3.6.3.4
   ATP [cytoplasm] + Cu2+ [extracellular] + Water [cytoplasm] -> ADP [cytoplasm] + Cu2+ [cytoplasm] + proton [cytoplasm] + hydrogenphosphate [cytoplasm]
   Genes: 548485.3.peg.835 and 548485.3.peg.836
   MetaNetX MNXR19990

128. Copper export via ATPase, EC 3.6.3, 3.6.3.4
   ATP [cytoplasm] + Cu2+ [cytoplasm] + Water [cytoplasm] -> ADP [cytoplasm] + Cu2+ [extracellular] + proton [cytoplasm] + hydrogenphosphate [cytoplasm]
   Genes: 548485.3.peg.835 and 548485.3.peg.836
   MetaNetX MNXR19990

129. Folate Transport by ABCa11
   ATP [cytoplasm] + Folate [cytoplasm] + Water [cytoplasm] -> ADP [cytoplasm] + Folate [extracellular] + proton [cytoplasm] + hydrogenphosphate [cytoplasm]
   Genes: 548485.3.401_25.peg or 548485.3.810_27.peg or 548485.3.811_27.peg or 548485.3.812_26.peg

130. Folate transport via ECF transporter
   ATP [cytoplasm] + Folate [extracellular] + Water [cytoplasm] -> ADP [cytoplasm] + Folate [cytoplasm] + proton [cytoplasm] + hydrogenphosphate [cytoplasm]

131. Folate secretion
   Folate [cytoplasm] -> Folate [extracellular]

132. magnesium transport via ABC system, EC 3.6.3.2
   ATP [cytoplasm] + Water [cytoplasm] + magnesium [extracellular] -> ADP [cytoplasm] + proton [cytoplasm] + magnesium [cytoplasm] + hydrogenphosphate [cytoplasm]
   MetaNetX MNXR3513

133. magnesium transport in/out via permease (no H+)
   magnesium [cytoplasm] <-> magnesium [extracellular]
   Genes: 548485.3.peg.463
   MetaNetX MNXR3516

134. D-ribose transport out via ABC system
   ATP [cytoplasm] + Water [cytoplasm] + D-ribose [cytoplasm] -> ADP [cytoplasm] + proton [cytoplasm] + hydrogenphosphate [cytoplasm] + D-ribose [extracellular]
   Genes: 548485.3.peg.583
   MetaNetX MNXR69860

135. D-ribose transport via ABC system, EC 3.6.3.17
   ATP [cytoplasm] + Water [cytoplasm] + D-ribose [extracellular] -> ADP [cytoplasm] + proton [cytoplasm] + hydrogenphosphate [cytoplasm] + D-ribose [cytoplasm]
   Genes: 548485.3.peg.583
   MetaNetX MNXR69860